A KEGG organism pathway
Organism: Glaesserella parasuis KL0318 (Prokaryotes > Bacteria > other Gammaproteobacteria > Glaesserella)
The steps and any description are KEGG's general ones. This genome's genes are matched to them by orthology.

Reaction sequence 1:
Step 1: L-Serine => O-Acetyl-L-serine. L-Serine + Acetyl-CoA <=> O-Acetyl-L-serine + CoA (R00586, EC 2.3.1.30). Catalysed by serine O-acetyltransferase: JT17_07100.
Step 2: O-Acetyl-L-serine + Hydrogen sulfide => L-Cysteine. O-Acetyl-L-serine + Hydrogen sulfide <=> L-Cysteine + Acetate (R00897, EC 2.5.1.47). Catalysed by cysteine synthase: JT17_05315.

Further reactions:
- 3'-Phosphoadenylyl sulfate => Adenylyl sulfate. 3'-Phosphoadenylyl sulfate + H2O <=> Adenylyl sulfate + Orthophosphate (R00508, EC 3.1.3.7). Catalysed by 3'(2'), 5'-bisphosphate nucleotidase: JT17_10870.
- O-Succinyl-L-homoserine + Hydrogen sulfide => Succinate + L-Homocysteine. O-Succinyl-L-homoserine + Hydrogen sulfide <=> L-Homocysteine + Succinate (R01288, EC 2.5.1.48). Catalysed by cystathionine gamma-synthase: JT17_03770.
- Thiosulfate => Sulfite. Thiosulfate + Cyanide ion <=> Sulfite + Thiocyanate (R01931, EC 2.8.1.1). Catalysed by thiosulfate sulfurtransferase: JT17_05225.
- L-Homoserine => O-Succinyl-L-homoserine. Succinyl-CoA + L-Homoserine <=> CoA + O-Succinyl-L-homoserine (R01777, EC 2.3.1.46). Catalysed by homoserine O-acetyltransferase/O-succinyltransferase: JT17_02935.

This pathway is Sulfur metabolism - Glaesserella parasuis KL0318.
KEGG pathway hpak00920
Class: Metabolism > Energy metabolism

Sulfur is an essential element for life and the metabolism of organic sulfur compounds plays an important role in the global sulfur cycle. Sulfur occurs in various oxidation states ranging from +6 in sulfate to -2 in sulfide (H2S). Sulfate reduction can occur in both an energy consuming assimilatory pathway and an energy producing dissimilatory pathway. The assimilatory pathway, which is found in a wide range of organisms, produces reduced sulfur compounds for the biosynthesis of S-containing amino acids and does not lead to direct excretion of sulfide. In the dissimilatory pathway, which is restricted to obligatory anaerobic bacterial and archaeal lineages, sulfate (or sulfur) is the terminal electron acceptor of the respiratory chain producing large quantities of inorganic sulfide. Both pathways start from the activation of sulfate by reaction with ATP to form adenylyl sulfate (APS). In the assimilatory pathway APS is converted to 3'-phosphoadenylyl sulfate (PAPS) and then reduced to sulfite, and sulfite is further reduced to sulfide by the assimilatory sulfite reductase. In the dissimilatory pathway APS is directly reduced to sulfite, and sulfite is further reduced to sulfide by the dissimilatory sulfite reductase. The capacity for oxidation of sulfur is quite widespread among bacteria and archaea, comprising phototrophs and chemolithoautotrophs. The SOX (sulfur-oxidation) system is a well-known sulfur oxidation pathway and is found in both photosynthetic and non-photosynthetic sulfur-oxidizing bacteria. Green sulfur bacteria and purple sulfur bacteria carry out anoxygenic photosynthesis with reduced sulfur compounds such as sulfide and elemental sulfur, as well as thiosulfate (in some species with the SOX system), as the electron donor for photoautotrophic growth. In some chemolithoautotrophic sulfur oxidizers (such as Thiobacillus denitrificans), it has been suggested that dissimilatory sulfur reduction enzymes operate in the reverse direction, forming a sulfur oxidation pathway from sulfite to APS and then to sulfate.

Modules complete in this genome:
- Cysteine biosynthesis, serine => cysteine (M00021)
